# Biosynthesis of nucleotide sugars - Actinokineospora auranticolor
KEGG pathway aaur01250
Organism: Actinokineospora auranticolor (Prokaryotes > Bacteria > Actinomycetota > Actinokineospora)
Projected from a reference pathway through KEGG orthologs, so not all of it need apply to this organism.
Only part of this genome's gene assignments is listed here.
Class: Pathway map

UDP-MurNAc biosynthesis, Fru-6P => UDP-MurNAc (module M00995, complete in this genome)
1. D-Fructose 6-phosphate => D-Glucosamine 6-phosphate. L-Glutamine + D-Fructose 6-phosphate <=> L-Glutamate + D-Glucosamine 6-phosphate (R00768, EC 2.6.1.16). Catalysed by glutamine---fructose-6-phosphate transaminase (isomerizing): glmS (V5P93_004748).
2. D-Glucosamine 6-phosphate => alpha-D-Glucosamine 1-phosphate. alpha-D-Glucosamine 1-phosphate <=> D-Glucosamine 6-phosphate (R02060, EC 5.4.2.10). Catalysed by phosphoglucosamine mutase: glmM (V5P93_006775).
3. alpha-D-Glucosamine 1-phosphate => N-Acetyl-alpha-D-glucosamine 1-phosphate. Acetyl-CoA + alpha-D-Glucosamine 1-phosphate <=> CoA + N-Acetyl-alpha-D-glucosamine 1-phosphate (R05332, EC 2.3.1.157). Catalysed by bifunctional UDP-N-acetylglucosamine pyrophosphorylase / glucosamine-1-phosphate N-acetyltransferase: glmU (V5P93_000782).
4. N-Acetyl-alpha-D-glucosamine 1-phosphate => UDP-N-acetyl-alpha-D-glucosamine. UTP + N-Acetyl-alpha-D-glucosamine 1-phosphate <=> Diphosphate + UDP-N-acetyl-alpha-D-glucosamine (R00416, EC 2.7.7.23). Catalysed by bifunctional UDP-N-acetylglucosamine pyrophosphorylase / glucosamine-1-phosphate N-acetyltransferase: glmU.
5. UDP-N-acetyl-alpha-D-glucosamine => UDP-N-acetyl-3-(1-carboxyvinyl)-D-glucosamine. Phosphoenolpyruvate + UDP-N-acetyl-alpha-D-glucosamine <=> UDP-N-acetyl-3-(1-carboxyvinyl)-D-glucosamine + Orthophosphate (R00660, EC 2.5.1.7). Catalysed by UDP-N-acetylglucosamine 1-carboxyvinyltransferase: murA (V5P93_006170).
6. UDP-N-acetyl-3-(1-carboxyvinyl)-D-glucosamine => UDP-N-acetylmuramate. Reaction R03191 or R03192.

UDP-Gal biosynthesis, Gal => UDP-Gal (module M00554, complete in this genome)
1. alpha-D-Galactose => alpha-D-Galactose 1-phosphate. ATP + alpha-D-Galactose <=> ADP + alpha-D-Galactose 1-phosphate (R01092, EC 2.7.1.6). Catalysed by galactokinase: galK (V5P93_006007).
2. alpha-D-Galactose 1-phosphate => UDP-alpha-D-galactose. UDP-glucose + alpha-D-Galactose 1-phosphate <=> D-Glucose 1-phosphate + UDP-alpha-D-galactose (R00955, EC 2.7.7.12). Catalysed by UDPglucose--hexose-1-phosphate uridylyltransferase: galT (V5P93_000729).

GDP-Man biosynthesis, Fru-6P => GDP-Man (module M01000, complete in this genome)
1. D-Fructose 6-phosphate <=> D-Mannose 6-phosphate. D-Mannose 6-phosphate <=> D-Fructose 6-phosphate (R00772, EC 5.3.1.8). Catalysed by mannose-6-phosphate isomerase: manA (V5P93_006538).
2. D-Mannose 6-phosphate => D-Mannose 1-phosphate. Reaction R01818.
3. D-Mannose 1-phosphate => GDP-mannose. GTP + D-Mannose 1-phosphate <=> Diphosphate + GDP-mannose (R00885, EC 2.7.7.13). Catalysed by mannose-1-phosphate guanylyltransferase: V5P93_006553.

dTDP-L-mycarose biosynthesis (module M00798, partly present)
1. dTDP-4-oxo-6-deoxy-D-glucose => dTDP-3,4-dioxo-2,6-dideoxy-D-glucose. dTDP-4-oxo-6-deoxy-D-glucose <=> dTDP-3,4-dioxo-2,6-dideoxy-D-glucose + H2O (R05518, EC 4.2.1.159). Catalysed by dTDP-4-dehydro-6-deoxy-alpha-D-glucopyranose 2,3-dehydratase: knm28 (V5P93_001200), V5P93_004384.
2. dTDP-3,4-dioxo-2,6-dideoxy-D-glucose => dTDP-4-oxo-2,6-dideoxy-D-allose. Reaction R11051.
3. dTDP-4-oxo-2,6-dideoxy-D-allose => dTDP-3-methyl-4-oxo-2,6-dideoxy-D-glucose. Reaction R08933.
4. dTDP-3-methyl-4-oxo-2,6-dideoxy-D-glucose <=> dTDP-3-methyl-4-oxo-2,6-dideoxy-L-allose (R08934, EC 5.1.3.-). Catalysed by NDP-hexose 5-epimerase: rfbC (V5P93_004381); 5-epimerase: knm31 (V5P93_001203), rfbC (V5P93_006495).
5. dTDP-3-methyl-4-oxo-2,6-dideoxy-L-allose => dTDP-L-mycarose. dTDP-3-methyl-4-oxo-2,6-dideoxy-L-allose + NADPH + H+ <=> dTDP-L-mycarose + NADP+ (R06436, EC 1.1.1.-). Catalysed by dTDP-4-keto-6-deoxy-L-hexose 4-reductase: knm29 (V5P93_001201).

dTDP-L-Rha biosynthesis, Glc-1P => dTDP-L-Rha (module M00793, partly present)
1. D-Glucose 1-phosphate => dTDP-glucose. dTTP + D-Glucose 1-phosphate <=> Diphosphate + dTDP-glucose (R02328, EC 2.7.7.24). Catalysed by glucose-1-phosphate thymidylyltransferase: knm32 (V5P93_001204), rfbA (V5P93_004387), rfbA (V5P93_006872).
2. dTDP-glucose => dTDP-4-oxo-6-deoxy-D-glucose. dTDP-glucose <=> dTDP-4-oxo-6-deoxy-D-glucose + H2O (R06513, EC 4.2.1.46). Catalysed by dTDP-glucose 4,6-dehydratase: rfbB (V5P93_004388), rfbB (V5P93_006558).
3. dTDP-4-oxo-6-deoxy-D-glucose => dTDP-4-dehydro-beta-L-rhamnose. Reaction R06514.
4. dTDP-4-dehydro-beta-L-rhamnose => dTDP-L-rhamnose. dTDP-L-rhamnose + NADP+ <=> dTDP-4-dehydro-beta-L-rhamnose + NADPH + H+ (R02777, EC 1.1.1.133). Catalysed by dTDP-4-dehydrorhamnose reductase: rfbD (V5P93_006557).

dTDP-L-megosamine biosynthesis (module M00800, partly present)
1. dTDP-4-oxo-6-deoxy-D-glucose => dTDP-3,4-dioxo-2,6-dideoxy-D-glucose. Reaction R05518 (knm28, V5P93_004384), as in step 1 of module M00798.
2. dTDP-3,4-dioxo-2,6-dideoxy-D-glucose => dTDP-3-amino-2,3,6-trideoxy-4-keto-D-glucose. dTDP-3,4-dioxo-2,6-dideoxy-D-glucose + L-Glutamate <=> dTDP-3-amino-2,3,6-trideoxy-4-keto-D-glucose + 2-Oxoglutarate (R06631, EC 2.6.1.-). Catalysed by dTDP-3-amino-2,3,6-trideoxy-4-keto-D-glucose/dTDP-3-amino-3,4,6-trideoxy-alpha-D-glucose/dTDP-2,6-dideoxy-D-kanosamine transaminase: knm30 (V5P93_001202).
3. dTDP-3-amino-2,3,6-trideoxy-4-keto-D-glucose => dTDP-3-N,N-dimethylamino-2,3,6-trideoxy-4-keto-D-glucose. Reaction R11045.
4. dTDP-3-N,N-dimethylamino-2,3,6-trideoxy-4-keto-D-glucose <=> dTDP-3-N,N-dimethylamino-4-oxo-2,3,6-trideoxy-L-allose (R11046, EC 5.1.3.-). Catalysed by 5-epimerase: knm31, rfbC.
5. dTDP-3-N,N-dimethylamino-4-oxo-2,3,6-trideoxy-L-allose => dTDP-L-megosamine. Reaction R11047.

Further reactions
* dTDP-4-oxo-2,6-dideoxy-D-allose <=> dTDP-4-oxo-2,6-dideoxy-L-mannose (R06433, EC 5.1.3.-). Catalysed by 5-epimerase: knm31, rfbC.
* dTDP-3-oxo-4,6-dideoxy-D-glucose => dTDP-3-amino-3,4,6-trideoxy-D-glucose. dTDP-3-oxo-4,6-dideoxy-D-glucose + L-Glutamate <=> dTDP-3-amino-3,4,6-trideoxy-D-glucose + 2-Oxoglutarate (R06426, EC 2.6.1.106). Catalysed by dTDP-3-amino-2,3,6-trideoxy-4-keto-D-glucose/dTDP-3-amino-3,4,6-trideoxy-alpha-D-glucose/dTDP-2,6-dideoxy-D-kanosamine transaminase: knm30.
* dTDP-3-oxo-2,6-dideoxy-D-glucose <=> dTDP-2,6-dideoxy-D-kanosamine (R08928). Catalysed by dTDP-3-amino-2,3,6-trideoxy-4-keto-D-glucose/dTDP-3-amino-3,4,6-trideoxy-alpha-D-glucose/dTDP-2,6-dideoxy-D-kanosamine transaminase: knm30.
* alpha-D-Glucose => alpha-D-Glucose 6-phosphate. Polyphosphate + alpha-D-Glucose <=> Polyphosphate + alpha-D-Glucose 6-phosphate (R02189, EC 2.7.1.63). Catalysed by polyphosphate glucokinase: V5P93_005972.
* dTDP-3-amino-2,3,6-trideoxy-C-methyl-D-erythro-hexopyranos-4-ulose <=> dTDP-L-4-oxovancosamine (R06628, EC 5.1.3.-). Catalysed by 5-epimerase: knm31, rfbC.
* dTDP-3-amino-2,3,6-trideoxy-4-keto-D-glucose <=> dTDP-3-amino-4-oxo-2,3,6-trideoxy-L-allose (R11138). Catalysed by 5-epimerase: knm31, rfbC.
* D-Glucose 1-phosphate => ADP-glucose. ATP + D-Glucose 1-phosphate <=> Diphosphate + ADP-glucose (R00948, EC 2.7.7.27). Catalysed by glucose-1-phosphate adenylyltransferase: glgC (V5P93_000983).
* D-Fructose => D-Fructose 6-phosphate. ATP + D-Fructose <=> ADP + D-Fructose 6-phosphate (R00760, EC 2.7.1.4). Catalysed by fructokinase: V5P93_002654.

Modules complete in this genome
* UDP-Gal biosynthesis, Gal => UDP-Gal (M00554)
* UDP-GlcNAc biosynthesis, prokaryotes, Fru-6P => UDP-GlcNAc (M00909)
* UDP-MurNAc biosynthesis, Fru-6P => UDP-MurNAc (M00995)
* GDP-Man biosynthesis, Fru-6P => GDP-Man (M01000)
